One subsystem of GCA_025147485.1 (dienerlab/2026_strain_course), a genome-scale metabolic model of an organism or community that the file does not name: 9 reactions and 15 genes.

1. Lactose galactohydrolase, EC 3.2.1.23
   H2O + LACT => D-Glucose + Galactose  (cytosol)
   Genes: CP102263_1_1001 or CP102263_1_1223 or CP102263_1_1457 or CP102263_1_1976 or CP102263_1_2647 or CP102263_1_3436 or CP102263_1_3444 or CP102263_1_564 or CP102263_1_565 or CP102263_1_566 or CP102263_1_648 or CP102263_1_651 or CP102263_1_85 or CP102263_1_96

2. ATP phosphohydrolase (disaccharide-importing), EC 7.5.2.1
   H2O [cytosol] + ATP [cytosol] + Amylotriose [extracellular space] => H+ [cytosol] + ADP [cytosol] + Phosphate [cytosol] + Amylotriose [cytosol]
   Genes: CP102263_1_2379

3. ATP phosphohydrolase (disaccharide-importing), EC 3.6.3.18
   H2O [cytosol] + ATP [cytosol] + TRHL [extracellular space] => H+ [cytosol] + TRHL [cytosol] + ADP [cytosol] + Phosphate [cytosol]
   Genes: CP102263_1_2379

4. Lactose galactohydrolase, EC 3.2.1.108
   H2O + beta-Lactose => beta-D-Glucose + beta D-Galactose  (cytosol)
   Genes: CP102263_1_1001 or CP102263_1_2647 or CP102263_1_564 or CP102263_1_565 or CP102263_1_566 or CP102263_1_648 or CP102263_1_651 or CP102263_1_85 or CP102263_1_96

5. Lactose galactohydrolase, EC 3.2.1.23
   H2O + LACT => Galactose + ALPHA-D-GLUCOSE  (cytosol)
   Genes: CP102263_1_1001 or CP102263_1_1223 or CP102263_1_1457 or CP102263_1_1976 or CP102263_1_2647 or CP102263_1_3436 or CP102263_1_3444 or CP102263_1_564 or CP102263_1_565 or CP102263_1_566 or CP102263_1_648 or CP102263_1_651 or CP102263_1_85 or CP102263_1_96

6. Lactose galactohydrolase, EC 3.2.1.108
   H2O + LACT => beta D-Galactose + ALPHA-D-GLUCOSE  (cytosol)
   Genes: CP102263_1_1001 or CP102263_1_2647 or CP102263_1_564 or CP102263_1_565 or CP102263_1_566 or CP102263_1_648 or CP102263_1_651 or CP102263_1_85 or CP102263_1_96

7. Lactase, EC 3.2.1.108
   H2O + LACT => beta-D-Glucose + beta D-Galactose  (cytosol)
   Genes: CP102263_1_1001 or CP102263_1_2647 or CP102263_1_564 or CP102263_1_565 or CP102263_1_566 or CP102263_1_648 or CP102263_1_651 or CP102263_1_85 or CP102263_1_96

8. ATP phosphohydrolase (disaccharide-importing), EC 3.6.3.18
   H2O [cytosol] + ATP [cytosol] + Stachyose [extracellular space] => H+ [cytosol] + ADP [cytosol] + Phosphate [cytosol] + Stachyose [cytosol]
   Genes: CP102263_1_2379

9. Lactose galactohydrolase, EC 3.2.1.108
   H2O + beta-Lactose => D-Glucose + Galactose  (cytosol)
   Genes: CP102263_1_1001 or CP102263_1_2647 or CP102263_1_564 or CP102263_1_565 or CP102263_1_566 or CP102263_1_648 or CP102263_1_651 or CP102263_1_85 or CP102263_1_96

Genes: CP102263_1_1001, CP102263_1_1223, CP102263_1_1457, CP102263_1_1976, CP102263_1_2647, CP102263_1_3436, CP102263_1_3444, CP102263_1_564, CP102263_1_565, CP102263_1_566, CP102263_1_648, CP102263_1_651, CP102263_1_85, CP102263_1_96, CP102263_1_2379

Subsystem: LNT-DEGRADATION